Bordetella_SEED_model (cristalzucsd/Achromobacter_xylosoxidans): Synthesis and degradation of ketone bodies
Organism: Achromobacter
3 reactions and 8 genes.
The model file names no subsystems; reactions are grouped by the subsystem or pathway that their identifiers have in BiGG, VMH, KEGG or MetaCyc, so a group may be only a fragment of its pathway.

- NAD + (R)-3-Hydroxybutanoate <=> H+ + NADH + Acetoacetate in the cytosol_0. 3 Hydroxybutanoate NAD plus oxidoreductase (EC 1.1.1.30), encoded by fig or 222.273.peg.1215 or fig or 222.273.peg.618 or fig or 222.273.peg.5515 or fig or 222.273.peg.5819. PROTEIN_ASSOCIATION:(fig|222.273.peg.1215 or fig|222.273.peg.618 or fig|222.273.peg.5515 or fig|222.273.peg.5819)
- Succinyl-CoA + Acetoacetate <=> Acetoacetyl-CoA + Succinate in the cytosol_0. succinyl CoA acetoacetate CoA transferase (EC 2.8.3.5), encoded by fig or 222.273.peg.1444 or fig or 222.273.peg.1443. PROTEIN_ASSOCIATION:(fig|222.273.peg.1444 or fig|222.273.peg.1443)
- HMG-CoA <=> Acetyl-CoA + Acetoacetate in the cytosol_0. S 3 hydroxy 3 methylglutaryl CoA acetoacetate lyase acetyl CoA forming (EC 4.1.3.4), encoded by fig or 222.273.peg.5719. PROTEIN_ASSOCIATION:fig|222.273.peg.5719

Genes: fig, 222.273.peg.1444, 222.273.peg.1443, 222.273.peg.1215, 222.273.peg.618, 222.273.peg.5515, 222.273.peg.5819, 222.273.peg.5719